Cardiolipin Biosynthesis CL(20:4(5Z,8Z,11Z,14Z)/22:5(4Z,7Z,10Z,13Z,16Z)/16:0/20:4(5Z,8Z,11Z,14Z)) (SMP0253926)

Organism: Homo sapiens
Category: Metabolite Pathway / Metabolic

Description:
Cardiolipin (CL) is an important component of the inner mitochondrial membrane where it constitutes about 20% of the total lipid composition. It is essential for the optimal function of numerous enzymes that are involved in mitochondrial energy metabolism (Wikipedia). Cardiolipin biosynthesis occurs mainly in the mitochondria, but there also exists an alternative synthesis route for CDP-diacylglycerol that takes place in the endoplasmic reticulum. This second route may supplement this pathway. All membrane-localized enzymes are coloured dark green in the image. First, dihydroxyacetone phosphate (or glycerone phosphate) from glycolysis is used by the cytosolic enzyme glycerol-3-phosphate dehydrogenase [NAD(+)] to synthesize sn-glycerol 3-phosphate. Second, the mitochondrial outer membrane enzyme glycerol-3-phosphate acyltransferase esterifies an acyl-group to the sn-1 position of sn-glycerol 3-phosphate to form 1-acyl-sn-glycerol 3-phosphate (lysophosphatidic acid or LPA). Third, the enzyme 1-acyl-sn-glycerol-3-phosphate acyltransferase converts LPA into phosphatidic acid (PA or 1,2-diacyl-sn-glycerol 3-phosphate) by esterifying an acyl-group to the sn-2 position of the glycerol backbone. PA is then transferred to the inner mitochondrial membrane to continue cardiolipin synthesis. Fourth, magnesium-dependent phosphatidate cytidylyltransferase catalyzes the conversion of PA into CDP-diacylglycerol. Fifth, CDP-diacylglycerol--glycerol-3-phosphate 3-phosphatidyltransferase synthesizes phosphatidylglycerophosphate (PGP). Sixth, phosphatidylglycerophosphatase and protein-tyrosine phosphatase dephosphorylates PGP to form phosphatidylglycerol (PG). Last, cardiolipin synthase catalyzes the synthesis of cardiolipin by transferring a phosphatidyl group from a second CDP-diacylglycerol to PG. It requires a divalent metal cation cofactor.

Reactions among these elements:
1. Dihydroxyacetone phosphate + NADH => Glycerol 3-phosphate + NAD; catalysed by Glycerol-3-phosphate dehydrogenase [NAD(+)], cytoplasmic (GPD1)
2. Arachidonyl-CoA + Glycerol 3-phosphate => Coenzyme A + LysoPA(20:4(5Z,8Z,11Z,14Z)/0:0); catalysed by Glycerol-3-phosphate acyltransferase (GPAM)
3. LysoPA(20:4(5Z,8Z,11Z,14Z)/0:0) + Osbondoyl-CoA => PA(20:4(5Z,8Z,11Z,14Z)/22:5(4Z,7Z,10Z,13Z,16Z)) + Coenzyme A; catalysed by 1-Acyl-sn-glycerol-3-phosphate acyltransferase epsilon (AGPAT5)
4. Cytidine triphosphate + PA(20:4(5Z,8Z,11Z,14Z)/22:5(4Z,7Z,10Z,13Z,16Z)) => Pyrophosphate + CDP-DG(20:4(5Z,8Z,11Z,14Z)/22:5(4Z,7Z,10Z,13Z,16Z)); catalysed by Phosphatidate cytidylyltransferase 2 (CDS2)
5. CDP-DG(20:4(5Z,8Z,11Z,14Z)/22:5(4Z,7Z,10Z,13Z,16Z)) + Glycerol 3-phosphate => PGP(20:4(5Z,8Z,11Z,14Z)/22:5(4Z,7Z,10Z,13Z,16Z)) + Cytidine monophosphate; catalysed by CDP-diacylglycerol--glycerol-3-phosphate 3-phosphatidyltransferase, mitochondrial (PGS1)

Proteins:
Glycerol-3-phosphate dehydrogenase [NAD(+)], cytoplasmic (GPD1, P21695); 1-Acyl-sn-glycerol-3-phosphate acyltransferase epsilon (AGPAT5, Q9NUQ2); Phosphatidate cytidylyltransferase 2 (CDS2, O95674); CDP-diacylglycerol--glycerol-3-phosphate 3-phosphatidyltransferase, mitochondrial (PGS1, Q32NB8); Phosphatidylglycerophosphatase and protein-tyrosine phosphatase 1 (PTPMT1, Q8WUK0); Cardiolipin synthase (CRLS1, Q9UJA2); Glycerol-3-phosphate acyltransferase

Genes in the diagram:
GPAM

Metabolites:
Arachidonyl-CoA; CDP-DG(16:0/20:4(5Z,8Z,11Z,14Z)); CDP-DG(20:4(5Z,8Z,11Z,14Z)/22:5(4Z,7Z,10Z,13Z,16Z)); Coenzyme A; Cytidine monophosphate; Cytidine triphosphate; Dihydroxyacetone phosphate; Glycerol 3-phosphate; Hydrogen Ion; LysoPA(20:4(5Z,8Z,11Z,14Z)/0:0); NAD; NADH; Osbondoyl-CoA; PA(20:4(5Z,8Z,11Z,14Z)/22:5(4Z,7Z,10Z,13Z,16Z)); PG(16:0/16:0); PGP(20:4(5Z,8Z,11Z,14Z)/22:5(4Z,7Z,10Z,13Z,16Z)); Phosphate; Pyrophosphate; Water

References:
PMID 16678169, PMID 21173190, PMID 22409430, PMID 16460752, PMID 24549054, PMID 7772607, PMID 14702039, PMID 17974005